Biosynthesis of various plant secondary metabolites - Methanonatronarchaeum sp. AMET6-2
KEGG pathway meam00999
Organism: Methanonatronarchaeum sp. AMET6-2 (Prokaryotes > Archaea > Methanobacteriota > Methanonatronarchaeum)
Genes are placed on KEGG's reference pathway by orthology. The organism may not use every step.
Class: Metabolism > Biosynthesis of other secondary metabolites

[Reactions]
* L-Methionine => S-Adenosyl-L-methionine. Orthophosphate + Diphosphate + S-Adenosyl-L-methionine <=> ATP + L-Methionine + H2O (R00177, EC 2.5.1.6). Catalysed by S-adenosylmethionine synthetase: MU439_03930.
* 3-Dehydroshikimate => 3,5-Dehydroshikimate. 3-Dehydroshikimate + NADP+ <=> 3,5-Dehydroshikimate + NADPH + H+ (R12885, EC 1.1.1.25). Catalysed by shikimate dehydrogenase: aroE (MU439_07210).
